Lysine biosynthesis in Neisseria lactamica
Subsystem of 486.36 (emmamglass/Bacterial_Pathogens_GENRE_Database), a genome-scale metabolic model of Neisseria lactamica. It holds 9 reactions and 15 genes.
The model file names no subsystems; reactions are grouped by the subsystem or pathway that their identifiers have in BiGG, VMH, KEGG or MetaCyc, so a group may be only a fragment of its pathway.
Identifiers like ncz:NCTC10294_00048 are KEGG genes, often of other species, which seem to stand in for this genome's matching genes.

reaction | equation | compartment | EC | gene rule | PMID
Succinyl-Coa:2,3,4,5-Tetrahydropyridine-2,6-Dicarboxylate N-Succinyltransferase | tetrahydrodipicolinate + H2O + Succinyl-CoA <-> N-Succinyl-L-2-amino-6-oxopimelate + CoA | cytosol | 2.3.1.117 | ncz:NCTC10294_00048 or sper:EW093_11820 | -
N-Succinyl-L-2,6-Diaminoheptanedioate:2-Oxoglutarate Amino-Transferase | 2-Oxoglutarate + N-Succinyl-L-2,6-diaminopimelate <-> L-Glutamate + N-Succinyl-L-2-amino-6-oxopimelate | cytosol | 2.6.1.17 | nel:NELON_02730 or nms:NMBM01240355_1305 or nla:NLA_13450 | -
N-Succinyl-LL-2,6-diaminoheptanedioate amidohydrolase | N-Succinyl-L-2,6-diaminopimelate + H2O <-> Succinate + LL-2,6-Diaminopimelate | cytosol | 3.5.1.18 | nsi:A6J88_12945 | -
DAPE | LL-2,6-Diaminopimelate <-> meso-2,6-Diaminopimelate | cytosol | 5.1.1.7 | nla:NLA_14690 | -
Udp-N-Acetylmuramoyl-L-Alanyl-D-Glutamate:(L)-Meso-2,6-Diaminoheptanedioate Gamma-Ligase (Adp-Forming) | UDP-N-acetylmuramoyl-L-alanyl-D-glutamate + ATP + meso-2,6-Diaminopimelate -> UDP-N-acetylmuramoyl-L-alanyl-D-gamma-glutamyl-meso-2-6-diaminopimelate + ADP + Phosphate + H+ | cytosol | 6.3.2.13 | smur:BWP33_05770 or nla:NLA_4640 | -
UDP-N-acetylmuramoyl-L-alanyl-D-glutamyl-meso-2,6-diaminopimeloyl-D-alanyl-D-alanine synthetase | Ala-Ala + UDP-N-acetylmuramoyl-L-alanyl-D-gamma-glutamyl-meso-2-6-diaminopimelate + ATP <-> Phosphate + UDP-N-acetylmuramoyl-L-alanyl-D-glutamyl-6-carboxy-L-lysyl-D-alanyl- D-alanine + ADP + H+ | cytosol | 6.3.2.10, 6.3.2.15 | halk:CUU95_12670 or hmo:HM1_1592 or net:Neut_0908 or nla:NLA_4660 | -
DAP-decarboxylase | H+ + meso-2,6-Diaminopimelate -> CO2 + L-Lysine | cytosol | 4.1.1.20 | ngo:NGO2098 | -
(S)-2,3,4,5-tetrahydropyridine-2,6-dicarboxylate:NAD(P)+ oxidoreductase | NAD + tetrahydrodipicolinate <-> Dihydrodipicolinate + NADH + H+ | cytosol | 1.3.1.26 | nmi:NMO_1837 | -
(S)-2,3,4,5-tetrahydropyridine-2,6-dicarboxylate:NAD(P)+ oxidoreductase | NADP + tetrahydrodipicolinate <-> NADPH + H+ + Dihydrodipicolinate | cytosol | 1.3.1.26 | nmi:NMO_1837 | -